Nicotinate and nicotinamide metabolism in an organism that the file does not name
Subsystem of halo_keggmodel_10 (Halo-GEM), a genome-scale metabolic model of an organism that the file does not name. It holds 23 reactions and 29 genes.

1. NAD+ phosphohydrolase, EC 3.6.1.9, 3.6.1.22
   H2O + NAD+ <-> AMP + Nicotinamide D-ribonucleotide  (system)
   Genes: g3778 or g0271
   Note: Included by getKEGGModelFromOrganism (using HMMs)

2. ATP:nicotinamide-nucleotide adenylyltransferase, EC 2.7.7.1, 2.7.7.18
   ATP + Nicotinamide D-ribonucleotide <-> NAD+ + Diphosphate  (system)
   Genes: g3902 or g3558
   Note: Included by getKEGGModelFromOrganism (using HMMs)

3. nicotinamide-D-ribonucleotide amidohydrolase, EC 3.5.1.42
   H2O + Nicotinamide D-ribonucleotide -> Ammonia + Nicotinate D-ribonucleotide  (system)
   Genes: g2696
   Note: Included by getKEGGModelFromOrganism (using HMMs)

4. Deamino-NAD+ nucleotidohydrolase, EC 3.6.1.9, 3.6.1.22
   H2O + Deamino-NAD+ <-> AMP + Nicotinate D-ribonucleotide  (system)
   Genes: g3778 or g0271
   Note: Included by getKEGGModelFromOrganism (using HMMs)

5. ATP:nicotinamide-nucleotide adenylyltransferase, EC 2.7.7.1, 2.7.7.18
   ATP + Nicotinate D-ribonucleotide <-> Diphosphate + Deamino-NAD+  (system)
   Genes: g3902 or g3558
   Note: Included by getKEGGModelFromOrganism (using HMMs)

6. Deamido-NAD+:L-glutamine amido-ligase (AMP-forming), EC 6.3.5.1
   H2O + ATP + L-Glutamine + Deamino-NAD+ <-> NAD+ + Diphosphate + AMP + L-Glutamate  (system)
   Genes: g1290
   Note: Included by getKEGGModelFromOrganism (using HMMs)

7. nicotinate D-ribonucleotide phosphohydrolase, EC 3.1.3.5, 3.1.3.-
   H2O + Nicotinate D-ribonucleotide -> Orthophosphate + Nicotinate D-ribonucleoside  (system)
   Genes: g0621 or g2184 or g1000
   Note: Included by getKEGGModelFromOrganism (using HMMs)

8. Nicotinate D-ribonucleoside:orthophosphate ribosyltransferase, EC 2.4.2.1
   Orthophosphate + Nicotinate D-ribonucleoside <-> H+ + Nicotinate + alpha-D-Ribose 1-phosphate  (system)
   Genes: g2888
   Note: Included by getKEGGModelFromOrganism (using HMMs)

9. Nicotinamide amidohydrolase, EC 3.5.1.19
   H2O + Nicotinamide <-> Ammonia + Nicotinate  (system)
   Genes: g2326 or g2783
   Note: Included by getKEGGModelFromOrganism (using HMMs)

10. N-Ribosylnicotinamide:orthophosphate ribosyltransferase, EC 2.4.2.1
   Orthophosphate + Nicotinamide-beta-riboside <-> Nicotinamide + alpha-D-Ribose 1-phosphate  (system)
   Genes: g2888
   Note: Included by getKEGGModelFromOrganism (using HMMs)

11. Nicotinate-nucleotide:pyrophosphate phosphoribosyltransferase (carboxylating), EC 2.4.2.19
   CO2 + Diphosphate + Nicotinate D-ribonucleotide <-> 5-Phospho-alpha-D-ribose 1-diphosphate + Quinolinate  (system)
   Genes: g1145
   Note: Included by getKEGGModelFromOrganism (using HMMs)

12. glycerone phosphate:iminosuccinate alkyltransferase (cyclizing), EC 2.5.1.72
   2 H2O + Orthophosphate + Quinolinate <-> Glycerone phosphate + Iminoaspartate  (system)
   Genes: g1172
   Note: Included by getKEGGModelFromOrganism (using HMMs)

13. L-aspartate:oxygen oxidoreductase, EC 1.4.3.16
   Oxygen + L-Aspartate <-> Hydrogen peroxide + Iminoaspartate  (system)
   Genes: g3240
   Note: Included by getKEGGModelFromOrganism (using HMMs)

14. nicotinamide ribonucleotide phosphohydrolase, EC 3.1.3.5, 3.1.3.-
   H2O + Nicotinamide D-ribonucleotide -> Orthophosphate + Nicotinamide-beta-riboside  (system)
   Genes: g0621 or g2184 or g1000
   Note: Included by getKEGGModelFromOrganism (using HMMs)

15. ATP:NAD+ 2'-phosphotransferase, EC 2.7.1.23
   ATP + NAD+ <-> NADP+ + ADP  (system)
   Genes: g3337
   Note: Included by getKEGGModelFromOrganism (using HMMs)

16. NADPH:NAD+ oxidoreductase, EC 1.6.1.1, 1.6.1.2, 1.6.1.3
   NAD+ + NADPH <-> NADH + NADP+  (system)
   Genes: g3588 or g1543 or g1542
   Note: Included by getKEGGModelFromOrganism (using HMMs)

17. succinate-semialdehyde:NAD+ oxidoreductase, EC 1.2.1.16, 1.2.1.24
   H2O + NAD+ + Succinate semialdehyde <-> NADH + Succinate + H+  (system)
   Genes: g0506 or g1462 or g0084 or g0125 or g1041 or g0887 or g1600
   Note: Included by getKEGGModelFromOrganism (using HMMs)

18. succinate-semialdehyde:NADP+ oxidoreductase, EC 1.2.1.16, 1.2.1.79
   H2O + NADP+ + Succinate semialdehyde <-> NADPH + Succinate + H+  (system)
   Genes: g0506 or g1462 or g0084 or g0125 or g1041 or g0887 or g1600
   Note: Included by getKEGGModelFromOrganism (using HMMs)

19. R11175, EC 1.5.3.-
   Oxygen + (R,S)-Nicotine <-> Hydrogen peroxide + N-Methylmyosmine  (system)
   Genes: g0097 or g0099 or g3953
   Note: Included by getKEGGModelFromOrganism (using HMMs)

20. R11176, EC 1.5.3.-
   H2O + N-Methylmyosmine <-> Pseudooxynicotine  (system)
   Note: Included by getKEGGModelFromOrganism (using HMMs). Spontaneous reaction

21. rxn07737
   2,6-Dihydroxypseudooxynicotine <-> H2O + 2,6-Dihydroxy-N-methylmyosmine  (system)
   Note: Included by getKEGGModelFromOrganism (using HMMs). Spontaneous reaction

22. rxn12015
   2 Oxygen + 2 2,3,6-Trihydroxypyridine <-> 2 Hydrogen peroxide + Blue pigment  (system)
   Note: Included by getKEGGModelFromOrganism (using HMMs). Spontaneous reaction

23. R11049, EC 1.5.3.5, 1.5.3.6
   H2O + 5-(N-Methyl-4,5-dihydro-1H-pyrrol-2-yl)pyridin-2-ol <-> 6-Hydroxypseudooxynicotine  (system)
   Note: Included by getKEGGModelFromOrganism (using HMMs). Spontaneous reaction